One subsystem of Path2Models BMID000000142782, a genome-scale metabolic model of Chlamydia trachomatis L2b/Canada2: 7 reactions and 5 genes.
The model assigns no subsystems; reactions are grouped by the KEGG pathway of their KEGG reaction, so a group may be only a fragment of its pathway. Arrows are two-way because the pipeline did not curate directions.

reaction | equation | compartment | EC | gene rule | PMID
ATP:dephospho-CoA 3'-phosphotransferase | H(+) + CoA + ADP <-> ATP + 3'-dephospho-CoA(2-) | intracellular | 2.7.1.24 | L2BCAN2_00517 or MetaCyc_GJU4_522_MONOMER | -
ATP:pantetheine-4'-phosphate adenylyltransferase | H(+) + ATP + D-pantetheine 4'-phosphate <-> diphosphate(3-) + 3'-dephospho-CoA(2-) | intracellular | 2.7.7.3 | MetaCyc_GJU4_522_MONOMER | -
(R)-4'-Phosphopantothenate:L-cysteine ligase | (R)-4'-phosphopantothenate + L-cysteine zwitterion + CTP(3-) <-> H(+) + diphosphate(3-) + CMP + N-[(R)-4-phosphonatopantothenoyl]-L-cysteinate | intracellular | 6.3.2.5 | - | -
N-[(R)-4'-Phosphopantothenoyl]-L-cysteine carboxy-lyase | H(+) + N-[(R)-4-phosphonatopantothenoyl]-L-cysteinate <-> CO(2) + D-pantetheine 4'-phosphate | intracellular | 4.1.1.36 | - | -
[Acyl-carrier-protein] 4'-pantetheine-phosphohydrolase | H2O + holo-[acyl-carrier protein] <-> apo-[acyl-carrier protein] + D-pantetheine 4'-phosphate | intracellular | 3.1.4.14 | - | -
CoA:apo-[acyl-carrier-protein] pantetheinephosphotransferase | CoA + apo-[acyl-carrier protein] <-> adenosine 3',5'-bisphosphate + holo-[acyl-carrier protein] | intracellular | 2.7.8.-, 2.7.8.7 | L2BCAN2_00101 or MetaCyc_GJU4_104_MONOMER | -
L-Valine:2-oxoglutarate aminotransferase | 3-methyl-2-oxobutanoate + L-glutamate <-> L-valine zwitterion + 2-oxoglutarate | intracellular | 2.6.1.42, 2.6.1.6 | L2BCAN2_00820 | -

Genes: L2BCAN2_00517, MetaCyc_GJU4_522_MONOMER, L2BCAN2_00101, MetaCyc_GJU4_104_MONOMER, L2BCAN2_00820

Subsystem: Pantothenate and CoA biosynthesis